One subsystem of Model Exported from COBRA Toolbox (emilpaulitz/PCM), a genome-scale metabolic model of an organism or community that the file does not name: 6 reactions and 3 genes.

- alpha-Ketoglutarate, 2-Oxoglutarate + Coenzyme A + Nicotinamide adenine dinucleotide → Nicotinamide adenine dinucleotide - reduced + H+, proton + Succinyl-CoA + CO2, carbon dioxide in the chloroplast. 2-oxoglutarate:NAD+ 2-oxidoreductase (CoA-succinylating);, encoded by ATTul_0_3G26040. Evidence and GPR from Uniprot or BRENDA
- Nicotinamide adenine dinucleotide - reduced + Oxaloacetate + H+, proton → Malate + Nicotinamide adenine dinucleotide in the chloroplast. (S)-malate:NAD+ oxidoreductase (reversible) (EC 1.1.1.37), encoded by ATTul_0_3G42780.
- Malate + Nicotinamide adenine dinucleotide → Nicotinamide adenine dinucleotide - reduced + Oxaloacetate + H+, proton in the chloroplast. (S)-malate:NAD+ oxidoreductase (EC 1.1.1.37), encoded by ATTul_0_3G42780.
- H2O, water + [FA0705] CoA 2:0 [Acetyl coenzyme A] + Oxaloacetate → H+, proton + Citrate + Coenzyme A in the chloroplast. acetyl-CoA:oxaloacetate C-acetyltransferase (thioester-hydrolysing) (EC 2.3.3.1, 2.3.3.3, 2.3.3.5, 2.3.3.16), no gene assigned.
- Citrate → H2O, water + cis-Aconitate in the chloroplast. citrate hydro-lyase (cis-aconitate-forming) (EC 4.2.1.3), encoded by ATTul_0_2G13810.
- H2O, water + cis-Aconitate → Citrate in the chloroplast. citrate hydro-lyase (cis-aconitate-forming) (reversible) (EC 4.2.1.3), encoded by ATTul_0_2G13810.

Subsystem: MetaCyc:TCA cycle variation V (plant)